Organism: Mus musculus
Category: Metabolite Pathway / Metabolic
Propagated by homology from SMP0026363

Description
A triglyceride (TG, triacylglycerol, TAG, or triacylglyceride) is an ester derived from glycerol and three fatty acids. Triglycerides are the main constituents of body fat in humans and other animals, as well as vegetable fat. They are also present in the blood to enable the bidirectional transference of adipose fat and blood glucose from the liver, and are a major component of human skin oils (Wikipedia). De novo biosynthesis of triglycerides is also known as the phosphatidic acid pathway, and it is mainly associated with the liver and adipose tissue. All membrane-localized enzymes are coloured dark green in the image. First, dihydroxyacetone phosphate (or glycerone phosphate) from glycolysis is used by the cytosolic enzyme glycerol-3-phosphate dehydrogenase [NAD(+)] to synthesize sn-glycerol 3-phosphate. Second, the mitochondrial outer membrane enzyme glycerol-3-phosphate acyltransferase esterifies an acyl-group to the sn-1 position of sn-glycerol 3-phosphate to form 1-acyl-sn-glycerol 3-phosphate (lysophosphatidic acid or LPA). The next three steps are localized to the endoplasmic reticulum membrane. The enzyme 1-acyl-sn-glycerol-3-phosphate acyltransferase converts LPA into phosphatidic acid (1,2-diacyl-sn-glycerol 3-phosphate) by esterifying an acyl-group to the sn-2 position of the glycerol backbone. Next, magnesium-dependent phosphatidate phosphatase catalyzes the conversion of phosphatidic acid into diacylglycerol. Last, the enzyme diacylglycerol O-acyltransferase synthesizes triacylglycerol from diacylglycerol and a fatty acyl-CoA.

Proteins
Diacylglycerol O-acyltransferase 1 (Dgat1, Q9Z2A7); Glycerol-3-phosphate acyltransferase 1, mitochondrial (Gpam, Q61586); Phosphatidate phosphatase LPIN1 (Lpin1, Q91ZP3); 1-acyl-sn-glycerol-3-phosphate acyltransferase beta (Agpat2, Q8K3K7); Glycerol-3-phosphate dehydrogenase [NAD(+)], cytoplasmic (Gpd1, P13707)

Metabolites
Coenzyme A; DG(21:0/15:0/0:0); Decanoyl-CoA; Dihydroxyacetone phosphate; Glycerol 3-phosphate; Heneicosanoyl-CoA; Hydrogen Ion; LPA(21:0/0:0); NAD; NADH; PA(21:0/15:0); Pentadecanoyl-CoA; Phosphate; TG(21:0/15:0/10:0); Water

Reactions
1. NADH + Dihydroxyacetone phosphate + Hydrogen Ion => NAD + Glycerol 3-phosphate; enzyme: Glycerol-3-phosphate dehydrogenase [NAD(+)], cytoplasmic (Gpd1)
2. Heneicosanoyl-CoA + Glycerol 3-phosphate => Coenzyme A + LPA(21:0/0:0); enzyme: Glycerol-3-phosphate acyltransferase 1, mitochondrial (Gpam)
3. Transport: LPA(21:0/0:0) [Mitochondrial Outer Membrane] => LPA(21:0/0:0) [Endoplasmic Reticulum Membrane]
4. LPA(21:0/0:0) + Pentadecanoyl-CoA => Coenzyme A + PA(21:0/15:0); enzyme: 1-acyl-sn-glycerol-3-phosphate acyltransferase beta (Agpat2)
5. Water + PA(21:0/15:0) => DG(21:0/15:0/0:0) + Phosphate; enzyme: Phosphatidate phosphatase LPIN1 (Lpin1)
6. DG(21:0/15:0/0:0) + Decanoyl-CoA => Coenzyme A + TG(21:0/15:0/10:0); enzyme: Diacylglycerol O-acyltransferase 1 (Dgat1)

Linked pathways
Glycolysis via Dihydroxyacetone phosphate

References
PMID 8944226, PMID 3027100, PMID 3755721, PMID 3015943, PMID 11792863, PMID 11138012, PMID 16141072

Pathway: De Novo Triacylglycerol Biosynthesis TG(21:0/15:0/10:0) (SMP0101071, PW102111)